Path2Models BMID000000142763: Alanine, aspartate and glutamate metabolism
Organism: Thermoplasmatales archaeon BRNA1
18 reactions and 15 genes.
The model assigns no subsystems; reactions are grouped by the KEGG pathway of their KEGG reaction, so a group may be only a fragment of its pathway. Arrows are two-way because the pipeline did not curate directions.

reaction | equation | compartment | EC | gene rule | PMID
MNXR55597_i: 5-phosphoribosylamine:diphosphate phospho-alpha-D-ribosyltransferase (glutamate-amidating) | H2O + L-glutamine zwitterion + 5-phosphoribosyl diphosphate <=> diphosphate(3-) + 5-phosphonato-D-ribosylaminium(1-) + L-glutamate | intracellular | 2.4.2.14 | TALC_01266 | -
MNXR33037_i: hydrogen-carbonate:L-glutamine amido-ligase (ADP-forming, carbamate-phosphorylating) | H2O + 2 ATP + L-glutamine zwitterion + bicarbonate <=> 2 H(+) + carbamoyl phosphate(2-) + 2 ADP + L-glutamate + phosphate | intracellular | 6.3.5.5 | TALC_00553 or TALC_00554 | -
MNXR856_i: carbamoyl-phosphate:L-aspartate carbamoyltransferase | H(+) + N-carbamoyl-L-aspartate(2-) + phosphate <=> carbamoyl phosphate(2-) + L-aspartate(1-) | intracellular | 2.1.3.2 | TALC_01157 or TALC_01158 | -
MNXR54990_i: IMP:L-aspartate ligase (GDP-forming) | H(+) + IMP(2-) + L-aspartate(1-) + GTP <=> 2 H(+) + GDP(2-) + N(6)-(1,2-dicarboxylatoethyl)-AMP(4-) + phosphate | intracellular | 6.3.4.4 | TALC_00689 | -
MNXR514_i: N6-(1,2-dicarboxyethyl)AMP AMP-lyase (fumarate-forming) | AMP + fumarate(2-) <=> N(6)-(1,2-dicarboxylatoethyl)-AMP(4-) | intracellular | 4.3.2.2 | TALC_00921 | -
MNXR33036_i: L-aspartate:L-glutamine amido-ligase (AMP-forming) | H2O + ATP + L-glutamine zwitterion + L-aspartate(1-) <=> H(+) + diphosphate(3-) + AMP + L-asparagine zwitterion + L-glutamate | intracellular | 6.3.5.4 | TALC_00744 or TALC_01117 | -
MNXR844_i: L-aspartate:ammonia ligase (AMP-forming) | H(+) + diphosphate(3-) + AMP + L-asparagine zwitterion <=> NH4(+) + ATP + L-aspartate(1-) | intracellular | 6.3.1.1, 6.3.5.4 | TALC_00744 or TALC_01117 | -
MNXR32641_i: L-Aspartate:2-oxoglutarate aminotransferase | oxaloacetate + L-glutamate <=> 2-oxoglutarate + L-aspartate(1-) | intracellular | 2.6.1.1 | TALC_00175 or TALC_00438 | -
MNXR33333_i: L-Glutamate:NADP+ oxidoreductase (deaminating) | H2O + NADP(+) + L-glutamate <=> H(+) + NH4(+) + 2-oxoglutarate + NADPH | intracellular | 1.4.1.13, 1.4.1.2, 1.4.1.3, 1.4.1.4 | TALC_01422 or TALC_00175 or TALC_00438 | -
MNXR32818_i: L-glutamate:NAD+ oxidoreductase (deaminating) | H2O + NAD(+) + L-glutamate <=> H(+) + NADH(2-) + NH4(+) + 2-oxoglutarate | intracellular | 1.4.1.2, 1.4.1.3, 1.4.1.4 | TALC_01422 or TALC_00175 or TALC_00438 | -
MNXR31608_i: L-glutamate:NAD+ oxidoreductase (transaminating) | H(+) + NADH(2-) + 2-oxoglutarate + L-glutamine zwitterion <=> NAD(+) + 2 L-glutamate | intracellular | 1.4.1.14 | TALC_00175 or TALC_00438 or TALC_01422 or TALC_00744 or TALC_01117 | -
MNXR32767_i: L-Glutamate:ammonia ligase (ADP-forming) | H(+) + L-glutamine zwitterion + ADP + phosphate <=> NH4(+) + ATP + L-glutamate | intracellular | 6.3.1.2 | TALC_01482 | -
MNXR32746_i: L-Glutamine amidohydrolase | H2O + L-glutamine zwitterion <=> NH4(+) + L-glutamate | intracellular | 1.4.1.13, 1.4.7.1, 3.5.1.2, 3.5.1.38, 4.3.3.6, 6.3.5.4, 6.3.5.5 | TALC_01482 | -
MNXR31609_i: L-Glutamate:NADP+ oxidoreductase (transaminating) | H(+) + 2-oxoglutarate + L-glutamine zwitterion + NADPH <=> NADP(+) + 2 L-glutamate | intracellular | 1.4.1.13 | TALC_00175 or TALC_00438 or TALC_01422 or TALC_00744 or TALC_01117 | -
MNXR32635_i: L-Alanine:2-oxoglutarate aminotransferase | pyruvate + L-glutamate <=> 2-oxoglutarate + L-alanine zwitterion | intracellular | 2.6.1.2 | TALC_00175 or TALC_00438 | -
MNXR842_i: L-Asparagine amidohydrolase | NH4(+) + L-aspartate(1-) <=> L-asparagine zwitterion + H2O | intracellular | 3.5.1.1, 3.5.1.38, 3.5.5.4 | TALC_00744 or TALC_01117 | -
MNXR783_i: L-Citrulline:L-aspartate ligase (AMP-forming) | H(+) + diphosphate(3-) + AMP + (N(omega)-L-arginino)succinate(1-) <=> L-citrulline zwitterion + ATP + L-aspartate(1-) | intracellular | 6.3.4.5 | TALC_00628 | -
MNXR782_i: 2-(Nomega-L-arginino)succinate arginine-lyase (fumarate-forming) | L-argininium(1+) + fumarate(2-) <=> (N(omega)-L-arginino)succinate(1-) | intracellular | 4.3.2.1 | TALC_00627 | -

Genes: TALC_01266, TALC_00921, TALC_00689, TALC_00553, TALC_00554, TALC_01157, TALC_01158, TALC_00744, TALC_01117, TALC_00175, TALC_00438, TALC_00628, TALC_00627, TALC_01422, TALC_01482